chitin derivatives degradation in an organism or community that the file does not name
Subsystem of B_producta (DriesClose/Validation-PaRMMoSaHN), a genome-scale metabolic model of an organism or community that the file does not name. It holds 8 reactions and 5 genes.

- N-Acetyl-D-glucosamine + ATP => H+ + ADP + N-Acetyl-D-glucosamine 6-phosphate in the cytosol. ATP:N-acetyl-D-glucosamine 6-phosphotransferase (EC 2.7.1.59), encoded by OCPOBL_02520 or OCPOBL_27435.
- H2O + N-Acetyl-D-glucosamine 6-phosphate => Acetate + D-Glucosamine phosphate in the cytosol. N-Acetyl-D-glucosamine-6-phosphate amidohydrolase (EC 3.5.1.25, 3.5.1.80), encoded by OCPOBL_19795.
- H2O + N-Acetyl-D-galactosamine 6-phosphate <=> Acetate + D-Galactosamine 6-phosphate in the cytosol. N-Acetyl-D-galactosamine 6-phosphate amidohydrolase (EC 3.5.1.25, 3.5.1.80), encoded by OCPOBL_19795.
- H2O + D-Glucosamine phosphate => NH3 + D-fructose-6-phosphate in the cytosol. D-glucosamine-6-phosphate aminohydrolase (ketol isomerizing) (EC 3.5.99.6, 5.3.1.10), encoded by OCPOBL_13880.
- H2O + D-Glucosamine phosphate => NH3 + 6-O-phosphonato-beta-D-fructofuranose in the cytosol. D-glucosamine-6-phosphate aminohydrolase (ketol isomerizing) (EC 3.5.99.6, 5.3.1.10), encoded by OCPOBL_13880.
- N-Acetyl-D-glucosamine 6-phosphate <=> N-Acetyl-D-glucosamine1-phosphate in the cytosol. N-Acetyl-D-glucosamine 1-phosphate 1,6-phosphomutase (EC 5.4.2.3, 2.7.5.2), encoded by OCPOBL_27330.
- ATP + GLUM => H+ + ADP + D-Glucosamine phosphate in the cytosol. ATP:D-glucosamine 6-phosphotransferase (EC 2.7.1.8), no gene assigned.
- ATP + N-Acetyl-beta-D-glucosamine => H+ + ADP + N-Acetyl-D-glucosamine 6-phosphate in the cytosol. ATP:N-acetyl-D-glucosamine 6-phosphotransferase (EC 2.7.1.59), encoded by OCPOBL_02520 or OCPOBL_27435.